Lipopolysaccharide biosynthesis in Bacillus thuringiensis HD 771
Subsystem of AGORA2 Bacillus thuringiensis HD 771, a genome-scale metabolic model of Bacillus thuringiensis HD 771, version 2.01. It holds 3 reactions and 4 genes.

- D-Glycero-D-manno-heptose 1,7-bisphosphate + H2O -> D-Glycero-D-manno-heptose 1-phosphate + phosphate in the cytosol. D-glycero-D-manno-heptose 1,7-bisphosphate phosphatase (EC 3.1.3.82, 3.1.3.83), encoded by BTG_RS30240 or BTG_RS08640. MetaNetX MNXR2786.
- CTP + 3-Deoxy-D-manno-2-octulosonate -> CMP-3-deoxy-D-manno-octulosonate + Diphosphate in the cytosol. 3-deoxy-manno-octulosonate cytidylyltransferase (EC 2.7.7.38), encoded by BTG_RS01955. MetaNetX MNXR69298.
- dTDP-4-dehydro-6-deoxy-L-mannose(2-) + H+ + NADPH <-> dTDP-L-rhamnose + NADP+ in the cytosol. dTDP-4-dehydrorhamnose reductase, reversible (EC 1.1.1.133), encoded by BTG_RS14205. MetaNetX MNXR69950.

Genes: BTG_RS30240, BTG_RS08640, BTG_RS01955, BTG_RS14205